methanogenesis from H2 and CO2 in an organism or community that the file does not name
Subsystem of Prokaryote_Universal (emmamglass/reconstructor), a genome-scale metabolic model of an organism or community that the file does not name. It holds 3 reactions.
The model file names no subsystems; reactions are grouped by the subsystem or pathway that their identifiers have in BiGG, VMH, KEGG or MetaCyc, so a group may be only a fragment of its pathway.

1. Formylmethanofuran-Tetrahydromethanopterin Formyltransferase (rxn17445_c), EC 2.3.1.101
   H+ + H4MPT + Formyl-methanofurans <=> 5-Formyl-H4MPT + Methanofurans  (cytosol)

2. rxn46184_c, EC 1.2.7.12
   H2O + Formyl-methanofurans + 2 Oxidized-ferredoxins <=> CO2 + H+ + Methanofurans + 2 Reduced-ferredoxins  (cytosol)

3. Methylene-H4Mpt Reductase (rxn20192_c), EC 1.5.98.2, 1.5.99.11
   H+ + 5-Methyl-H4MPT + Oxidized-Factor-F420 <=> 5,10-Methylenetetrahydromethanopterin + Reduced-Factor-F420  (cytosol)